# Degradation of aromatic compounds - Methylomonas sp. LL1
KEGG pathway mell01220
Organism: Methylomonas sp. LL1 (Prokaryotes > Bacteria > other Gammaproteobacteria > Methylomonas)
The steps and any description are KEGG's general ones. This genome's genes are matched to them by orthology.
Class: Pathway map

[Reactions]
- trans-Cinnamate => cis-3-(3-Carboxyethenyl)-3,5-cyclohexadiene-1,2-diol. trans-Cinnamate + Oxygen + NADH + H+ <=> cis-3-(3-Carboxyethenyl)-3,5-cyclohexadiene-1,2-diol + NAD+ (R06783, EC 1.14.12.19). Catalysed by 3-phenylpropionate/trans-cinnamate dioxygenase ferredoxin component: IVG45_12920.
- Phenol => 4-Hydroxybenzoate. 4-Hydroxybenzoate <=> Phenol + CO2 (R01238, EC 4.1.1.61). Catalysed by flavin prenyltransferase: IVG45_20180.
- Methane => Methanol. Methane + Oxygen + NADH + H+ <=> Methanol + NAD+ + H2O (R01142, EC 1.14.13.25). Catalysed by methane monooxygenase component A alpha chain: IVG45_15800; methane monooxygenase component A beta chain: IVG45_15805; methane monooxygenase component A gamma chain: IVG45_15815; methane monooxygenase regulatory protein B: IVG45_15810; methane monooxygenase component C: IVG45_15825; methane monooxygenase component D: mmoD (IVG45_15820).
- epsilon-Caprolactone => 6-Hydroxyhexanoic acid. epsilon-Caprolactone + H2O <=> 6-Hydroxyhexanoic acid (R03751, EC 3.1.1.17). Catalysed by gluconolactonase: IVG45_07835.
- Phenylpropanoate => cis-3-(Carboxy-ethyl)-3,5-cyclo-hexadiene-1,2-diol. Phenylpropanoate + Oxygen + NADH + H+ <=> cis-3-(Carboxy-ethyl)-3,5-cyclo-hexadiene-1,2-diol + NAD+ (R06782, EC 1.14.12.19). Catalysed by 3-phenylpropionate/trans-cinnamate dioxygenase ferredoxin component: IVG45_12920.
- 1-Hydroxymethylnaphthalene => 1-Naphthaldehyde. 1-Hydroxymethylnaphthalene + NAD+ <=> 1-Naphthaldehyde + NADH + H+ (R06917, EC 1.1.1.1). Catalysed by alcohol dehydrogenase, propanol-preferring: IVG45_13450.
- (2-Naphthyl)methanol => 2-Naphthaldehyde. (2-Naphthyl)methanol + NAD+ <=> 2-Naphthaldehyde + NADH + H+ (R06927, EC 1.1.1.1). Catalysed by alcohol dehydrogenase, propanol-preferring: IVG45_13450.

[Modules complete in this genome]
- Methane oxidation, methanotroph, methane => formaldehyde (M00174)
